One subsystem of 1352.14893 (emmamglass/ProbioticsAndWomensHealth), a genome-scale metabolic model of an organism or community that the file does not name: 12 reactions and 19 genes.
The model file names no subsystems; reactions are grouped by the subsystem or pathway that their identifiers have in BiGG, VMH, KEGG or MetaCyc, so a group may be only a fragment of its pathway.
The model names genes by KEGG entries, such as erm:EYR00_07515. These are probably homologs, not this organism's own genes.

1. Glyoxalase Ii, EC 3.1.2.6
   (R)-S-Lactoylglutathione + H2O <=> GSH + D-Lactate + H+  (cytosol)
   Genes: erm:EYR00_07515 or phx:KGNDJEFE_00345 or myg:ASO20_01050 or efc:EFAU004_01065 or cbn:CbC4_1067

2. (R)-S-Lactoylglutathione methylglyoxal-lyase (isomerizing), EC 4.4.1.5
   (R)-S-Lactoylglutathione <=> GSH + 2-Oxopropanal  (cytosol)
   Genes: efc:EFAU004_01560 or efc:EFAU004_02088 or eft:M395_01700 or ara:Arad_4048

3. (R)-Lactate Hydro-Lyase, EC 4.2.1.130
   2-Oxopropanal + H2O => H+ + D-Lactate  (cytosol)
   Genes: amyc:CU254_23335

4. D-Lactate Dehydrogenase, EC 1.1.1.28
   NAD + D-Lactate <=> NADH + Pyruvate + H+  (cytosol)
   Genes: efc:EFAU004_01137 or cac:CA_C1543

5. NTP:pyruvate O2-phosphotransferase, EC 2.7.1.40
   NTP + Pyruvate <=> NDP + Phosphoenolpyruvate + H+  (cytosol)
   Genes: efc:EFAU004_01291

6. Pyruvate:oxygen 2-oxidoreductase (phosphorylating), EC 1.2.3.3
   O2 + Phosphate + Pyruvate + H+ => Acetylphosphate + H2O2 + CO2  (cytosol)
   Genes: efc:EFAU004_00025

7. Acylphosphatase, EC 3.6.1.7
   H2O + Acetylphosphate => Phosphate + Acetate + H+  (cytosol)
   Genes: efc:EFAU004_01940

8. ATP:acetate adenylyltransferase, EC 6.2.1.1
   ATP + Acetate => Acetyl adenylate + PPi  (cytosol)
   Genes: llm:llmg_0627

9. Acetyl Adenylate:Coa Acetyltransferase, EC 6.2.1.1
   CoA + Acetyl adenylate <=> AMP + Acetyl-CoA + H+  (cytosol)
   Genes: llm:llmg_0627

10. Pyruvate Formate Lyase, EC 2.3.1.54
   CoA + Pyruvate <=> Acetyl-CoA + Formate  (cytosol)
   Genes: efc:EFAU004_01169

11. 'malic' enzyme, EC 1.1.1.38, 1.1.1.39
   L-Malate + NAD <=> NADH + CO2 + Pyruvate  (cytosol)
   Genes: cac:CA_C1596

12. (S)-Lactate:oxygen 2-oxidoreductase(decarboxylating), EC 1.13.12.4
   L-Lactate + O2 => H2O + CO2 + Acetate  (cytosol)
   Genes: spae:E2C16_10890

Subsystem: Pyruvate metabolism